Lactobacillus plantarum strain FBR6 (Tjmoutinho/Lactobacillus): Glycerophospholipid metabolism
Organism: Lactiplantibacillus plantarum
10 reactions and 11 genes.
The model file names no subsystems; reactions are grouped by the subsystem or pathway that their identifiers have in BiGG, VMH, KEGG or MetaCyc, so a group may be only a fragment of its pathway.

1. sn-Glycero-3-phosphocholine glycerophosphohydrolase (rxn00758_c), EC 3.1.4.2, 3.1.4.46
   H2O + Glycerophosphocholine => H+ + Glycerol-3-phosphate + Choline  (cytosol)
   Genes: 1590_._198_._peg_._1761 or 1590_._198_._peg_._429 or 1590_._198_._peg_._926

2. sn-Glycerol-3-phosphate:oxygen 2-oxidoreductase (rxn00614_c), EC 1.1.3.21
   O2 + Glycerol-3-phosphate => H2O2 + Glycerone-phosphate  (cytosol)
   Genes: 1590_._198_._peg_._1155

3. sn-Glycerol-3-phosphate:NADP+ 2-oxidoreductase (rxn00612_c), EC 1.1.1.94
   NADP + Glycerol-3-phosphate <=> NADPH + H+ + Glycerone-phosphate  (cytosol)
   Genes: 1590_._198_._peg_._2889 or 1590_._198_._peg_._2889

4. sn-Glycerol-3-phosphate:NAD+ 2-oxidoreductase (rxn00611_c), EC 1.1.1.8, 1.1.1.94
   NAD + Glycerol-3-phosphate <=> NADH + H+ + Glycerone-phosphate  (cytosol)
   Genes: 1590_._198_._peg_._2889 or 1590_._198_._peg_._2889

5. Acyl-CoA:glycerone-phosphate O-acyltransferase (rxn05919_c), EC 2.3.1.42
   Glycerone-phosphate + Acyl-CoA <=> CoA + Acylglycerone phosphate  (cytosol)
   Genes: 1590_._198_._peg_._2231

6. CTP:sn-glycerol-3-phosphate cytidylyltransferase (rxn00621_c), EC 2.7.7.39
   CTP + Glycerol-3-phosphate <=> PPi + CDPglycerol  (cytosol)
   Genes: 1590_._198_._peg_._1260 or 1590_._198_._peg_._1309

7. ATP:choline phosphotransferase (rxn00751_c), EC 2.7.1.32
   ATP + Choline <=> ADP + H+ + Phosphocholine  (cytosol)
   Genes: 1590_._198_._peg_._290

8. CTP:ethanolamine-phosphate cytidylyltransferase (rxn01479_c), EC 2.7.7.14
   CTP + Phosphoethanolamine <=> PPi + CDPethanolamine  (cytosol)
   Genes: 1590_._198_._peg_._2496

9. sn-Glycero-3-phosphoethanolamine glycerophosphohydrolase (rxn01073_c), EC 3.1.4.2, 3.1.4.46
   H2O + Glycerophosphoethanolamine => H+ + Glycerol-3-phosphate + Aminoethanol  (cytosol)
   Genes: 1590_._198_._peg_._1761 or 1590_._198_._peg_._429 or 1590_._198_._peg_._926

10. ethanolamine ammonia-lyase (acetaldehyde-forming) (rxn00539_c), EC 4.3.1.7
   Aminoethanol => NH3 + Acetaldehyde  (cytosol)
   Genes: 1590_._198_._peg_._750

Genes: 1590_._198_._peg_._750, 1590_._198_._peg_._1155, 1590_._198_._peg_._2889, 1590_._198_._peg_._1761, 1590_._198_._peg_._429, 1590_._198_._peg_._926, 1590_._198_._peg_._2496, 1590_._198_._peg_._290, 1590_._198_._peg_._2231, 1590_._198_._peg_._1260, 1590_._198_._peg_._1309